One subsystem of 428 (emmaatlls/git_repository_emma), a genome-scale metabolic model of an organism or community that the file does not name: 120 reactions and 119 genes.
The model file names no subsystems; reactions are grouped by the subsystem or pathway that their identifiers have in BiGG, VMH, KEGG or MetaCyc, so a group may be only a fragment of its pathway.

- Apoprotein + CoA -> Acyl carrier protein + Adenosine 3',5'-bisphosphate in the cytosol. Acyl-carrier protein synthase (EC 2.7.8.7), encoded by IHNGAE_04029. MetaNetX MNXR95403.
- Chorismate + L-Glutamine -> 4-amino-4-deoxychorismate + L-Glutamate in the cytosol. 4-amino-4-deoxychorismate synthase (EC 2.6.1.85), encoded by IHNGAE_04341. Rhea 11672, 11673; KEGG R01716; MetaNetX MNXR95440.
- 4-amino-4-deoxychorismate -> 4-Aminobenzoate + H+ + Pyruvate in the cytosol. 4-aminobenzoate synthase (EC 4.1.3.38), encoded by IHNGAE_02052 or IHNGAE_04341. Rhea 16201, 16202; KEGG R05553; MetaNetX MNXR95436.
- 4-Aminobenzoate + 6-hydroxymethyl-dihydropterin pyrophosphate -> Dihydropteroate + Diphosphate in the cytosol. Dihydropteroate synthase (EC 2.5.1.15), encoded by IHNGAE_03618. Rhea 19949, 19950; KEGG R03067; MetaNetX MNXR140085.
- ATP + Dihydropteroate + L-Glutamate -> ADP + 7,8-Dihydrofolate + H+ + Phosphate in the cytosol. Dihydrofolate synthase (EC 6.3.2.12, 6.3.2.17), encoded by IHNGAE_02592. Rhea 23584, 23585; KEGG R02237; MetaNetX MNXR140043.
- 7,8-Dihydrofolate + H+ + NADPH <-> NADP+ + 5,6,7,8-Tetrahydrofolate in the cytosol. Dihydrofolate reductase (EC 1.5.1.3), encoded by IHNGAE_00645. Rhea 15009, 15010; KEGG R00939; MetaNetX MNXR97401.
- Glyceraldehyde 3-phosphate + H+ + Pyruvate -> CO2 + 1-deoxy-D-xylulose 5-phosphate in the cytosol. 1-deoxy-D-xylulose 5-phosphate synthase (EC 2.2.1.7), encoded by IHNGAE_01844. Rhea 12605, 12606; KEGG R05636; MetaNetX MNXR97831.
- 1-deoxy-D-xylulose 5-phosphate + H+ + NADPH -> 2-C-methyl-D-erythritol 4-phosphate + NADP+ in the cytosol. 1-deoxy-D-xylulose reductoisomerase (EC 1.1.1.267), encoded by IHNGAE_03638. Rhea 13717, 13718; KEGG R05688; MetaNetX MNXR97830.
- 2-C-methyl-D-erythritol 4-phosphate + CTP + H+ -> 4-(cytidine 5'-diphospho)-2-C-methyl-D-erythritol + Diphosphate in the cytosol. 2-C-methyl-D-erythritol 4-phosphate cytidylyltransferase (EC 2.7.7.60), encoded by IHNGAE_02326. Rhea 13429, 13430; KEGG R05633; MetaNetX MNXR96807.
- 4-(cytidine 5'-diphospho)-2-C-methyl-D-erythritol + ATP -> 2-phospho-4-(cytidine 5'-diphospho)-2-C-methyl-D-erythritol + ADP + H+ in the cytosol. 4-(cytidine 5'-diphospho)-2-C-methyl-D-erythritol kinase (EC 2.7.1.148), encoded by IHNGAE_01600. Rhea 18437, 18438; KEGG R05634; MetaNetX MNXR96558.
- 2-phospho-4-(cytidine 5'-diphospho)-2-C-methyl-D-erythritol -> 2-C-methyl-D-erythritol 2,4-cyclodiphosphate + CMP in the cytosol. 2-C-methyl-D-erythritol 2,4-cyclodiphosphate synthase (EC 4.6.1.12), encoded by IHNGAE_02327. Rhea 23864, 23865; KEGG R05637; MetaNetX MNXR101424.
- 2-C-methyl-D-erythritol 2,4-cyclodiphosphate + NADH -> 1-hydroxy-2-methyl-2-(E)-butenyl 4-diphosphate + H2O + NAD+ in the cytosol. 2C-methyl-D-erythritol 2,4 cyclodiphosphate dehydratase, encoded by IHNGAE_03725. MetaNetX MNXR101448.
- 1-hydroxy-2-methyl-2-(E)-butenyl 4-diphosphate + H+ + NADH -> Dimethylallyl diphosphate + H2O + NAD+ in the cytosol. 1-hydroxy-2-methyl-2-(E)-butenyl 4-diphosphate reductase (dmpp) (EC 1.17.1.2), encoded by IHNGAE_02634 or IHNGAE_04271. MetaNetX MNXR97524.
- Dimethylallyl diphosphate + Isopentenyl diphosphate -> Geranyl diphosphate + Diphosphate in the cytosol. Dimethylallyltranstransferase (EC 2.5.1.1), encoded by IHNGAE_01843. Rhea 22408, 22409; KEGG R01658; MetaNetX MNXR97512.
- Geranyl diphosphate + Isopentenyl diphosphate -> Farnesyl diphosphate + Diphosphate in the cytosol. Geranyltranstransferase (EC 2.5.1.10), encoded by IHNGAE_01843. Rhea 19361, 19362; KEGG R02003; MetaNetX MNXR99634.
- Farnesyl diphosphate + H2O + Protoheme -> Heme O C49H56FeN4O5 + Diphosphate in the cytosol. Heme O synthase (EC 2.5.1.-), encoded by IHNGAE_04383. Rhea 28070, 28071; KEGG R07411; MetaNetX MNXR100596.
- Farnesyl diphosphate + 5 Isopentenyl diphosphate -> All-trans-Octaprenyl diphosphate + 5 Diphosphate in the cytosol. Octaprenyl pyrophosphate synthase (EC 2.5.1.90), encoded by IHNGAE_01542. Rhea 27798, 27799; KEGG R09248; MetaNetX MNXR102153.
- 4-Hydroxybenzoate + All-trans-Octaprenyl diphosphate -> 3-Octaprenyl-4-hydroxybenzoate + Diphosphate in the cytosol. Hydroxybenzoate octaprenyltransferase (EC 2.5.1.39), encoded by IHNGAE_05034. Rhea 27782, 27783; KEGG R05615; MetaNetX MNXR100566.
- 3-Octaprenyl-4-hydroxybenzoate + H+ -> 2-Octaprenylphenol + CO2 in the cytosol. Octaprenyl-hydroxybenzoate decarboxylase (EC 4.1.1.98), encoded by IHNGAE_00324 or IHNGAE_00325 or (IHNGAE_00324 and IHNGAE_00325). Rhea 27778, 27779; KEGG R04986; MetaNetX MNXR102201.
- 2-Octaprenylphenol + 0.5 O2 -> 2-Octaprenyl-6-hydroxyphenol in the cytosol. 2-Octaprenylphenol hydroxylase, encoded by IHNGAE_01571. MetaNetX MNXR102203.
- 2-Octaprenylphenol + H+ + NADPH + O2 -> 2-Octaprenyl-6-hydroxyphenol + H2O + NADP+ in the cytosol. 2-Octaprenylphenol hydroxylase (NADPH), encoded by IHNGAE_00548.
- 1-hydroxy-2-methyl-2-(E)-butenyl 4-diphosphate + H+ + NADH -> H2O + Isopentenyl diphosphate + NAD+ in the cytosol. 1-hydroxy-2-methyl-2-(E)-butenyl 4-diphosphate reductase (ipdp) (EC 1.17.1.2), encoded by IHNGAE_02634 or IHNGAE_04271. MetaNetX MNXR100874.
- 1-deoxy-D-xylulose 5-phosphate + NAD+ + O-Phospho-4-hydroxy-L-threonine -> CO2 + 2 H2O + H+ + NADH + Pyridoxine 5'-phosphate + Phosphate in the cytosol. Pyridoxine 5'-phosphate synthase, encoded by IHNGAE_01521 or IHNGAE_04030 or IHNGAE_04304. MetaNetX MNXR102439.
- O2 + Pyridoxine 5'-phosphate -> Hydrogen peroxide + Pyridoxal 5'-phosphate in the cytosol. Pyridoxine 5'-phosphate oxidase (EC 1.4.3.5), encoded by IHNGAE_03021. Rhea 15149, 15150; KEGG R00278; MetaNetX MNXR102438.
- D-Alanine + Pyridoxal 5'-phosphate -> Pyridoxamine 5'-phosphate + Pyruvate in the cytosol. D-alanine transaminase, encoded by IHNGAE_00952 or IHNGAE_03662. Rhea 28562, 28563; KEGG R01147; MetaNetX MNXR95697.
- H2O + O2 + Pyridoxamine 5'-phosphate -> Hydrogen peroxide + Ammonium + Pyridoxal 5'-phosphate in the cytosol. Pyridoxamine 5'-phosphate oxidase (EC 1.4.3.5), encoded by IHNGAE_03021. Rhea 15817, 15818; KEGG R00277; MetaNetX MNXR103355.
- L-Alanine + Pyridoxal 5'-phosphate -> Pyridoxamine 5'-phosphate + Pyruvate in the cytosol. Alanine transaminase, encoded by IHNGAE_00952 or IHNGAE_03662. Rhea 30023, 30024; MetaNetX MNXR95699.
- Glyceraldehyde 3-phosphate + L-Glutamine + D-Ribulose 5-phosphate <-> L-Glutamate + 3 H2O + H+ + Phosphate + Pyridoxal 5'-phosphate in the cytosol. Pyridoxal 5-phosphate synthase (EC 4.3.3.6), no gene assigned. KEGG R07456; MetaNetX MNXR103369.
- ATP + L-Cysteine + L-Glutamate -> ADP + Gamma-L-Glutamyl-L-cysteine + H+ + Phosphate in the cytosol. Gamma-glutamylcysteine synthetase (EC 6.3.2.2), no gene assigned. Rhea 13285, 13286; KEGG R00894; MetaNetX MNXR100074.
- ATP + Gamma-L-Glutamyl-L-cysteine + Glycine -> ADP + Reduced glutathione + H+ + Phosphate in the cytosol. Glutathione synthetase (EC 6.3.2.3), encoded by IHNGAE_00006. Rhea 13557, 13558; KEGG R00497; MetaNetX MNXR100450.
- Formaldehyde + Reduced glutathione <-> Hydroxymethylglutathione in the cytosol. Formaldehyde glutathione ligase (spontaneous) (EC 4.4.1.22), spontaneous (no gene). Rhea 22488, 22489; KEGG R06982; MetaNetX MNXR99239.
- Hydroxymethylglutathione + NAD+ <-> S-Formylglutathione + H+ + NADH in the cytosol. Formaldehyde dehydrogenase (EC 1.1.1.284), encoded by IHNGAE_02015. Rhea 19985, 19986; KEGG R06983; MetaNetX MNXR99237.
- S-Formylglutathione + H2O -> Formate + Reduced glutathione + H+ in the cytosol. S-Formylglutathione hydralase (EC 3.1.2.12), encoded by IHNGAE_02014. Rhea 14961, 14962; KEGG R00527; MetaNetX MNXR104357.
- ATP + L-Glutamate + TRNA (Glu) -> AMP + L-Glutamyl-tRNA(Glu) + Diphosphate in the cytosol. Glutamyl-tRNA synthetase (EC 6.1.1.17, 6.1.1.24), encoded by IHNGAE_02596. KEGG R05578; MetaNetX MNXR100295.
- L-Glutamyl-tRNA(Glu) + H+ + NADPH -> L-Glutamate 1-semialdehyde + NADP+ + TRNA (Glu) in the cytosol. Glutamyl-tRNA reductase (EC 1.2.1.70), encoded by IHNGAE_01556. KEGG R04109; MetaNetX MNXR100294.
- L-Glutamate 1-semialdehyde <-> 5-Amino-4-oxopentanoate in the cytosol. Glutamate-1-semialdehyde aminotransferase (EC 5.4.3.8), encoded by IHNGAE_04473. Rhea 14265, 14266; KEGG R02272; MetaNetX MNXR99850.
- 2 5-Amino-4-oxopentanoate -> 2 H2O + H+ + Porphobilinogen in the cytosol. Porphobilinogen synthase (EC 4.2.1.24), encoded by IHNGAE_00787. Rhea 24064, 24065; KEGG R00036; MetaNetX MNXR103095.
- H2O + 4 Porphobilinogen -> Hydroxymethylbilane + 4 Ammonium in the cytosol. Hydroxymethylbilane synthase (EC 2.5.1.61, 4.3.1.8), encoded by IHNGAE_01830. Rhea 13185, 13186; KEGG R00084; MetaNetX MNXR100658.
- Hydroxymethylbilane -> H2O + Uroporphyrinogen III in the cytosol. Uroporphyrinogen-III synthase (EC 4.2.1.75), encoded by IHNGAE_01829. Rhea 18965, 18966; KEGG R03165; MetaNetX MNXR105139.
- 2 S-Adenosyl-L-methionine + Uroporphyrinogen III -> 2 S-Adenosyl-L-homocysteine + Dihydrosirohydrochlorin + H+ in the cytosol. Uroporphyrinogen methyltransferase (EC 2.1.1.107), encoded by IHNGAE_01828 or IHNGAE_01944. Rhea 32459, 32460; KEGG R03194; MetaNetX MNXR105137.
- Dihydrosirohydrochlorin + NAD+ -> H+ + NADH + Sirohydrochlorin in the cytosol. Sirohydrochlorin dehydrogenase (NAD) (EC 1.3.1.76), no gene assigned. Rhea 15613, 15614; KEGG R03947; MetaNetX MNXR104373.
- Fe2+ + Sirohydrochlorin -> 3 H+ + Siroheme in the cytosol. Sirohydrochlorin ferrochelatase (EC 4.99.1.4), no gene assigned. Rhea 24360, 24361; KEGG R02864; MetaNetX MNXR104375.
- 4 H+ + Uroporphyrinogen III -> 4 CO2 + Coproporphyrinogen III in the cytosol. Uroporphyrinogen decarboxylase (uroporphyrinogen III) (EC 4.1.1.37), encoded by IHNGAE_04922. Rhea 19865, 19866; KEGG R03197; MetaNetX MNXR105140.
- Coproporphyrinogen III + 2 H+ + O2 -> 2 CO2 + 2 H2O + Protoporphyrinogen IX in the cytosol. Coproporphyrinogen oxidase (O2 required) (EC 1.3.3.3), encoded by IHNGAE_03179. Rhea 18257, 18258; KEGG R03220; MetaNetX MNXR96880.
- 1.5 O2 + Protoporphyrinogen IX -> 3 H2O + Protoporphyrin in the cytosol. Protoporphyrinogen oxidase (aerobic) (EC 1.3.3.4), encoded by IHNGAE_00205 or IHNGAE_00789 or IHNGAE_01554. MetaNetX MNXR103128.
- Fe2+ + Protoporphyrin -> 2 H+ + Protoheme in the cytosol. Ferrochelatase (EC 4.99.1.1), encoded by IHNGAE_02171. Rhea 22584, 22585; KEGG R00310; MetaNetX MNXR99471.
- 2 S-Adenosyl-L-methionine + Coproporphyrinogen III -> 2 CO2 + 2 5'-Deoxyadenosine + 2 L-Methionine + Protoporphyrinogen IX in the cytosol. Oxygen Independent coproporphyrinogen-III oxidase (EC 1.3.98.3, 1.3.99.22), encoded by IHNGAE_01621 or IHNGAE_02257. Rhea 15425, 15426; KEGG R06895; MetaNetX MNXR96881.
- 5'-Deoxyadenosine + H2O -> 5'-deoxyribose + Adenine in the cytosol. 5'-deoxyadenosine nuclosidase, encoded by IHNGAE_00041 or IHNGAE_03188. Rhea 29859, 29860; MetaNetX MNXR95069.
- L-Glutamate + 2-Oxo-3-hydroxy-4-phosphobutanoate <-> 2-Oxoglutarate + O-Phospho-4-hydroxy-L-threonine in the cytosol. O-Phospho-4-hydroxy-L-threonine:2-oxoglutarate aminotransferase (EC 2.6.1.52), encoded by IHNGAE_02638. Rhea 16573, 16574; KEGG R05085; MetaNetX MNXR102169.
- ATP + L-Cysteine + 1-deoxy-D-xylulose 5-phosphate + L-Tyrosine -> 4-Hydroxy-benzyl alcohol + 4-Methyl-5-(2-phosphoethyl)-thiazole + L-Alanine + AMP + CO2 + H2O + H+ + Diphosphate in the cytosol. Thiazole phosphate synthesis, encoded by IHNGAE_02910 or IHNGAE_03239 or IHNGAE_03478 or IHNGAE_04354 or IHNGAE_05085 or (IHNGAE_02910 and IHNGAE_04354) or (IHNGAE_02910 and IHNGAE_03478 and IHNGAE_04354). MetaNetX MNXR104858.
- 2-Methyl-4-amino-5-hydroxymethylpyrimidine diphosphate + 4-Methyl-5-(2-phosphoethyl)-thiazole + H+ -> Diphosphate + Thiamin monophosphate in the cytosol. Thiamine-phosphate diphosphorylase (EC 2.5.1.3), encoded by IHNGAE_03475 or IHNGAE_03479. Rhea 22328, 22329; KEGG R03223; MetaNetX MNXR104908.
- ATP + Thiamin monophosphate -> ADP + Thiamine diphosphate in the cytosol. Thiamine-phosphate kinase (EC 2.7.4.16), encoded by IHNGAE_05085. Rhea 15913, 15914; KEGG R00617; MetaNetX MNXR104907.
- H2O + Thiamine diphosphate -> H+ + Phosphate + Thiamin monophosphate in the cytosol. Thiamin pyrophosphatase (EC 3.6.1.-, 3.6.1.15), encoded by IHNGAE_00280. Rhea 27998, 27999; KEGG R00615; MetaNetX MNXR104756.
- Adenosyl cobinamide + ATP -> Adenosyl cobinamide phosphate + ADP + H+ in the cytosol. Adenosyl cobinamide kinase (EC 2.7.1.156), encoded by IHNGAE_02266. KEGG R05221; MetaNetX MNXR95465.
- 2-Demethylmenaquinol 8 + S-Adenosyl-L-methionine -> S-Adenosyl-L-homocysteine + H+ + Menaquinol 8 in the cytosol. S-adenosylmethione:2-demthylmenaquinole methyltransferase (menaquinone 8) (EC 2.1.1.163), encoded by IHNGAE_01568. Rhea 30063, 30064; MetaNetX MNXR95819.
- 2-Demethylmenaquinone 8 + S-Adenosyl-L-methionine -> S-Adenosyl-L-homocysteine + H+ + Menaquinone 8 in the cytosol. S-adenosylmethione:2-demethylmenaquinone methyltransferase, encoded by IHNGAE_01568. MetaNetX MNXR95823.
- L-Aspartate + Menaquinone 8 -> H+ + Iminoaspartate + Menaquinol 8 in the cytosol. L-aspartate oxidase, encoded by IHNGAE_04332. Rhea 29191, 29192; MetaNetX MNXR96092.
- Dihydroxyacetone phosphate + Iminoaspartate -> 2 H2O + Phosphate + Quinolinate in the cytosol. Quinolinate synthase (EC 2.5.1.72), encoded by IHNGAE_04342. Rhea 25888, 25889; KEGG R04292; MetaNetX MNXR103400.
- 2 H+ + 5-Phospho-alpha-D-ribose 1-diphosphate + Quinolinate -> CO2 + Nicotinate D-ribonucleotide + Diphosphate in the cytosol. Nicotinate-nucleotide diphosphorylase (carboxylating) (EC 2.4.2.19), encoded by IHNGAE_04343. Rhea 12733, 12734; KEGG R03348; MetaNetX MNXR101980.
- 5-amino-1-(5-phospho-D-ribosyl)imidazole + H2O + NAD+ -> 4-Amino-2-methyl-5-phosphomethylpyrimidine + 2 Formate + 3 H+ + NADH in the cytosol. 4-amino-2-methyl-5-phosphomethylpyrimidine synthetase, encoded by IHNGAE_01339. MetaNetX MNXR142626.
- 4-Amino-2-methyl-5-phosphomethylpyrimidine + ATP -> 2-Methyl-4-amino-5-hydroxymethylpyrimidine diphosphate + ADP in the cytosol. Phosphomethylpyrimidine kinase (EC 2.7.4.7), encoded by IHNGAE_03475 or IHNGAE_04472. MetaNetX MNXR143305.
- 2-Methyl-4-amino-5-hydroxymethylpyrimidine diphosphate + H2O -> 4-Amino-2-methyl-5-phosphomethylpyrimidine + H+ + Phosphate in the cytosol. 2-Methyl-4-amino-5-hydroxymethylpyrimidine diphosphatase, encoded by IHNGAE_00280. MetaNetX MNXR142616.
- L-Aspartate + H+ -> Beta-Alanine + CO2 in the cytosol. Aspartate 1-decarboxylase (EC 4.1.1.11, 4.1.1.15), encoded by IHNGAE_04335. Rhea 19497, 19498; KEGG R00489; MetaNetX MNXR96077.
- Beta-Alanine + ATP + (R)-Pantoate -> AMP + H+ + (R)-Pantothenate + Diphosphate in the cytosol. Pantothenate synthase (EC 6.3.2.1), encoded by IHNGAE_04345. Rhea 10912, 10913; KEGG R02473; MetaNetX MNXR102345.
- ATP + (R)-Pantothenate -> D-4'-Phosphopantothenate + ADP + H+ in the cytosol. Pantothenate kinase (EC 2.7.1.33), encoded by IHNGAE_01191. Rhea 16373, 16374; KEGG R03018; MetaNetX MNXR103050.
- D-4'-Phosphopantothenate + CTP + L-Cysteine -> N-((R)-4-Phosphopantothenoyl)-L-cysteine + CMP + H+ + Diphosphate in the cytosol. Phosphopantothenate-cysteine ligase (EC 6.3.2.5), encoded by IHNGAE_03882. Rhea 19397, 19398; KEGG R04231; MetaNetX MNXR103119.
- N-((R)-4-Phosphopantothenoyl)-L-cysteine + H+ -> CO2 + Pantetheine 4'-phosphate in the cytosol. Phosphopantothenoylcysteine decarboxylase (EC 4.1.1.36), encoded by IHNGAE_03882. Rhea 16793, 16794; KEGG R03269; MetaNetX MNXR103098.
- ATP + H+ + Pantetheine 4'-phosphate -> Dephospho-CoA + Diphosphate in the cytosol. Pantetheine-phosphate adenylyltransferase (EC 2.7.7.3), encoded by IHNGAE_04363. Rhea 19801, 19802; KEGG R03035; MetaNetX MNXR95892.
- ATP + Dephospho-CoA -> ADP + CoA + H+ in the cytosol. Dephospho-CoA kinase (EC 2.7.1.24), encoded by IHNGAE_01537. Rhea 18245, 18246; KEGG R00130; MetaNetX MNXR97762.
- L-Aspartate + Ubiquinone-8 -> H+ + Iminoaspartate + Ubiquinol-8 in the cytosol. L-aspartate oxidase, encoded by IHNGAE_04332. Rhea 28683, 28684; MetaNetX MNXR96091.
- L-Aspartate + Fumarate -> H+ + Iminoaspartate + Succinate in the cytosol. L-aspartate oxidase (EC 1.5.99), encoded by IHNGAE_04332. Rhea 30043, 30044; MetaNetX MNXR96093.
- L-Aspartate + O2 -> Hydrogen peroxide + H+ + Iminoaspartate in the cytosol. L-aspartate oxidase (EC 1.4.3.16), encoded by IHNGAE_04332. Rhea 25876, 25877; KEGG R00481; MetaNetX MNXR96094.
- Dethiobiotin + 2 Sulfur <-> Biotin + Hydrogen sulfide in the cytosol. Biotin synthase (EC 2.8.1.6), no gene assigned. MetaNetX MNXR138148.
- S-Adenosyl-L-methionine + Dethiobiotin + Sulfur -> Biotin + 5'-Deoxyadenosine + H+ + L-Methionine in the cytosol. Biotin synthase (EC 2.8.1.6), encoded by IHNGAE_03052. MetaNetX MNXR138149.
- D-Ribulose 5-phosphate -> 3,4-dihydroxy-2-butanone 4-phosphate + Formate in the cytosol. 3,4-Dihydroxy-2-butanone-4-phosphate synthase (EC 4.1.99.12), encoded by IHNGAE_02048. KEGG R07281; MetaNetX MNXR97178.
- 4-(1-D-Ribitylamino)-5-aminouracil + 3,4-dihydroxy-2-butanone 4-phosphate -> 6,7-Dimethyl-8-(1-D-ribityl)lumazine + 2 H2O + Phosphate in the cytosol. Riboflavin synthase (EC 2.5.1.78, 2.5.1.9), encoded by IHNGAE_00284 or IHNGAE_01801 or IHNGAE_02047. KEGG R04457; MetaNetX MNXR97501.
- 2 6,7-Dimethyl-8-(1-D-ribityl)lumazine -> 4-(1-D-Ribitylamino)-5-aminouracil + Riboflavin C17H20N4O6 in the cytosol. Riboflavin synthase (EC 2.5.1.9), encoded by IHNGAE_00284 or IHNGAE_01801 or IHNGAE_02047. Rhea 20772, 20773; KEGG R00066; MetaNetX MNXR103430.
- ATP + Riboflavin C17H20N4O6 -> ADP + FMN C17H19N4O9P + H+ in the cytosol. Riboflavin kinase (EC 2.7.1.26), encoded by IHNGAE_04214. Rhea 14357, 14358; KEGG R00549; MetaNetX MNXR103429.
- ATP + FMN C17H19N4O9P + H+ -> FAD + Diphosphate in the cytosol. FMN adenylyltransferase (EC 2.7.7.2), encoded by IHNGAE_04214. Rhea 17237, 17238; KEGG R00161; MetaNetX MNXR95501.
- FMN C17H19N4O9P + H+ + NADH -> Reduced FMN + NAD+ in the cytosol. FMN reductase (EC 1.5.1.-, 1.5.1.36, 1.5.1.39, 1.5.1.41, 1.5.1.42), encoded by IHNGAE_03460. Rhea 21620, 21621; KEGG R05705; MetaNetX MNXR99607.
- FMN C17H19N4O9P + H+ + NADPH -> Reduced FMN + NADP+ in the cytosol. FMN reductase (EC 1.5.1.-, 1.5.1.38, 1.5.1.39), encoded by IHNGAE_03460. Rhea 21624, 21625; KEGG R05706; MetaNetX MNXR99597.
- 2,3-dihydroxybenzoylserine + H2O -> 2,3-Dihydroxybenzoate + L-Serine in the cytosol. 2,3-dihydroxybenzoylserine hydrolase, no gene assigned. MetaNetX MNXR97370.
- 2,3-Dihydro-2,3-dihydroxybenzoate + NAD+ <-> 2,3-Dihydroxybenzoate + H+ + NADH in the cytosol. 2,3-dihydro-2,3-dihydroxybenzoate dehydrogenase (EC 1.3.1.28), encoded by IHNGAE_03078 or IHNGAE_03428. Rhea 23824, 23825; KEGG R01505; MetaNetX MNXR97368.
- ATP + 1-deoxy-D-xylulose -> ADP + 1-deoxy-D-xylulose 5-phosphate + H+ in the cytosol. 1-Deoxy-D-xylulose kinase (EC 2.7.1), encoded by IHNGAE_03681. Rhea 27990, 27991; MetaNetX MNXR97832.
- D-Erythrose 4-phosphate + H2O + NAD+ <-> 4-Phospho-D-erythronate + 2 H+ + NADH in the cytosol. Erythrose 4-phosphate dehydrogenase (EC 1.2.1.72), encoded by IHNGAE_00059. Rhea 12056, 12057; KEGG R01825; MetaNetX MNXR97842.
- 4-Phospho-D-erythronate + NAD+ <-> H+ + NADH + 2-Oxo-3-hydroxy-4-phosphobutanoate in the cytosol. Erythronate 4-phosphate (4per) dehydrogenase (EC 1.1.1.290), no gene assigned. Rhea 18829, 18830; KEGG R04210; MetaNetX MNXR102495.
- ATP + GDP -> AMP + H+ + Guanosine 3',5'-bis(diphosphate) in the cytosol. GDP diphosphokinase (EC 2.7.6.5), encoded by IHNGAE_01613 or IHNGAE_02347. Rhea 28098, 28099; MetaNetX MNXR100088.
- H2O + Guanosine 3',5'-bis(diphosphate) -> GDP + Diphosphate in the cytosol. Guanosine-3',5'-bis(diphosphate) 3'-diphosphatase (EC 3.1.7.2), encoded by IHNGAE_01613. Rhea 14253, 14254; KEGG R00336; MetaNetX MNXR103109.
- Reduced glutathione + H2O -> Cys Gly + L-Glutamate in the periplasm. Glutathione hydralase (periplasmic) (EC 3.4.19.13), encoded by IHNGAE_00287 or IHNGAE_01675 or IHNGAE_03739. Rhea 28807, 28808; KEGG R00494; MetaNetX MNXR100136.
- GTP + H2O -> 2-Amino-4-hydroxy-6-(erythro-1,2,3-trihydroxypropyl)dihydropteridine triphosphate + Formate + H+ in the cytosol. GTP cyclohydrolase I (EC 3.5.4.16), encoded by IHNGAE_01581. Rhea 17473, 17474; KEGG R00424; MetaNetX MNXR100453.
- 2-Amino-4-hydroxy-6-(erythro-1,2,3-trihydroxypropyl)dihydropteridine triphosphate + H2O -> Dihydroneopterin monophosphate + H+ + Diphosphate in the cytosol. Dihydroneopterin triphosphate pyrophosphatase (EC 3.6.1.67), encoded by IHNGAE_00599 or IHNGAE_01456 or IHNGAE_01534 or IHNGAE_01547 or IHNGAE_01577. Rhea 25302, 25303; KEGG R04638; MetaNetX MNXR97680.
- Dihydroneopterin monophosphate + H2O -> Dihydroneopterin + Phosphate in the cytosol. Dihydroneopterin monophosphate dephosphorylase (EC 3.6.1.-), encoded by IHNGAE_00599 or IHNGAE_01456 or IHNGAE_01547 or IHNGAE_04110. Rhea 25306, 25307; KEGG R04621; MetaNetX MNXR126238.
- Dihydroneopterin <-> 6-hydroxymethyl dihydropterin + Glycolaldehyde in the cytosol. Dihydroneopterin aldolase reversible (EC 4.1.2.25), encoded by IHNGAE_01132. Rhea 10540, 10541; KEGG R03504; MetaNetX MNXR125603.
- 6-hydroxymethyl dihydropterin + ATP -> 6-hydroxymethyl-dihydropterin pyrophosphate + AMP + H+ in the cytosol. 6-hydroxymethyl-dihydropterin pyrophosphokinase (EC 2.7.6.3), encoded by IHNGAE_01774. Rhea 11412, 11413; KEGG R03503; MetaNetX MNXR100694.
- GTP + 3 H2O -> 2,5-Diamino-6-(ribosylamino)-4-(3H)-pyrimidinone 5'-phosphate + Formate + 2 H+ + Diphosphate in the cytosol. GTP cyclohydrolase II (25drapp) (EC 3.5.4.25), encoded by IHNGAE_02048. Rhea 23704, 23705; KEGG R00425; MetaNetX MNXR100455.
- 2,5-Diamino-6-(ribosylamino)-4-(3H)-pyrimidinone 5'-phosphate + H2O + H+ -> 5-Amino-6-(5'-phosphoribosylamino)uracil + Ammonium in the cytosol. Diaminohydroxyphosphoribosylaminopryrimidine deaminase (25drapp) (EC 3.5.4.26), encoded by IHNGAE_03960. Rhea 21868, 21869; KEGG R03459; MetaNetX MNXR97435.
- 5-Amino-6-(5'-phosphoribosylamino)uracil + H+ + NADPH -> 5-Amino-6-(5'-phosphoribitylamino)uracil + NADP+ in the cytosol. 5-amino-6-(5-phosphoribosylamino)uracil reductase (EC 1.1.1.193), encoded by IHNGAE_03960. Rhea 17845, 17846; KEGG R03458; MetaNetX MNXR95898.
- 5-Amino-6-(5'-phosphoribitylamino)uracil + H2O -> 4-(1-D-Ribitylamino)-5-aminouracil + Phosphate in the cytosol. Pyrimidine phosphatase (EC 3.1.3.-, 3.1.3.104), encoded by IHNGAE_02047 or IHNGAE_02180 or IHNGAE_04809 or IHNGAE_04884. Rhea 25197, 25198; KEGG R07280; MetaNetX MNXR96145.
- ATP + GTP -> AMP + Guanosine 3'-diphosphate 5'-triphosphate + H+ in the cytosol. GTP diphosphokinase (EC 2.7.6.5), encoded by IHNGAE_02347. Rhea 22088, 22089; KEGG R00429; MetaNetX MNXR100457.
- Guanosine 3'-diphosphate 5'-triphosphate + H2O -> GTP + Diphosphate in the cytosol. Guanosine 3'-diphosphate 5'-triphosphate 3'-diphosphatase (EC 3.1.7.2), encoded by IHNGAE_01613. Rhea 33055, 33056; MetaNetX MNXR100094.
- Guanosine 3'-diphosphate 5'-triphosphate + H2O -> H+ + Phosphate + Guanosine 3',5'-bis(diphosphate) in the cytosol. Guanosine-5'-triphosphate,3'-diphosphate diphosphatase (EC 3.6.1.11, 3.6.1.40), encoded by IHNGAE_03606. Rhea 13073, 13074; KEGG R03409; MetaNetX MNXR100099.
- 4-Methyl-5-(2-hydroxyethyl)-thiazole + ATP -> 4-Methyl-5-(2-phosphoethyl)-thiazole + ADP + H+ in the cytosol. Hydroxyethylthiazole kinase (EC 2.7.1.50), no gene assigned. Rhea 24212, 24213; KEGG R04448; MetaNetX MNXR100611.
- 4-Amino-5-hydroxymethyl-2-methylpyrimidine + ATP -> 4-Amino-2-methyl-5-phosphomethylpyrimidine + ADP + H+ in the cytosol. Hydroxymethylpyrimidine kinase (ATP) (EC 2.7.1.49), encoded by IHNGAE_03475 or IHNGAE_04472. MetaNetX MNXR143164.
- Chorismate <-> Isochorismate in the cytosol. Isochorismate synthase (EC 5.4.4.2), no gene assigned. Rhea 18985, 18986; KEGG R01717; MetaNetX MNXR100784.
- H2O + Isochorismate -> 2,3-Dihydro-2,3-dihydroxybenzoate + Pyruvate in the cytosol. Isochorismatase (EC 3.3.2.1), encoded by IHNGAE_04613. Rhea 11112, 11113; KEGG R03037; MetaNetX MNXR100785.
- ATP + L-Threonine -> ADP + H+ + L-Threonine O-3-phosphate in the cytosol. L threonine kinase (EC 2.7.1.177), encoded by IHNGAE_00175 or IHNGAE_04753. Rhea 33707, 33708; KEGG R06531; MetaNetX MNXR101251.
- 3-Methyl-2-oxobutanoate + H2O + 5,10-Methylenetetrahydrofolate -> 2-Dehydropantoate + 5,6,7,8-Tetrahydrofolate in the cytosol. 3-methyl-2-oxobutanoate hydroxymethyltransferase (EC 2.1.2.11), encoded by IHNGAE_04344. Rhea 11824, 11825; KEGG R01226; MetaNetX MNXR101702.
- 2-Dehydropantoate + H+ + NADPH -> NADP+ + (R)-Pantoate in the cytosol. 2-dehydropantoate 2-reductase (EC 1.1.1.169), encoded by IHNGAE_03119 or IHNGAE_03523. Rhea 16233, 16234; KEGG R02472; MetaNetX MNXR97779.
- H2O + NAD+ -> AMP + 2 H+ + NMN in the cytosol. NAD diphosphatase (EC 3.6.1.22, 3.6.1.9), encoded by IHNGAE_01817 or IHNGAE_03089. Rhea 11800, 11801; KEGG R00103; MetaNetX MNXR101861.
- ATP + H+ + NMN -> NAD+ + Diphosphate in the cytosol. Nicotinamide-nucleotide adenylyltransferase (EC 2.7.7.1, 2.7.7.18), encoded by IHNGAE_01456. Rhea 21360, 21361; KEGG R00137; MetaNetX MNXR95841.
- H2O + NMN -> Ammonium + Nicotinate D-ribonucleotide in the cytosol. Nicotinamide-nucleotide amidase (EC 3.5.1.42), encoded by IHNGAE_05095. Rhea 12400, 12401; KEGG R02322; MetaNetX MNXR101969.
- ATP + NAD+ -> ADP + H+ + NADP+ in the cytosol. NAD kinase (EC 2.7.1.23), encoded by IHNGAE_01608. Rhea 18629, 18630; KEGG R00104; MetaNetX MNXR101882.
- ATP + Deamino-NAD+ + Ammonium -> AMP + H+ + NAD+ + Diphosphate in the cytosol. NAD synthase (nh3) (EC 6.3.1.5, 6.3.5.1), encoded by IHNGAE_00270 or IHNGAE_03533. Rhea 21188, 21189; KEGG R00189; MetaNetX MNXR101897.
- H2O + NMN -> Phosphate + N Ribosylnicotinamide in the extracellular space. Nmn hydrolysis (EC 3.1.3.-, 3.1.3.5), encoded by IHNGAE_04334. Rhea 30815, 30816; KEGG R02323; MetaNetX MNXR101970.
- H2O + Nicotinamide -> Nicotinate + Ammonium in the cytosol. Nicotinamidase (EC 3.5.1.19), encoded by IHNGAE_01775 or IHNGAE_02694 or IHNGAE_04613. Rhea 14545, 14546; KEGG R01268; MetaNetX MNXR101977.
- ATP + H2O + Nicotinate + 5-Phospho-alpha-D-ribose 1-diphosphate -> ADP + Nicotinate D-ribonucleotide + Phosphate + Diphosphate in the cytosol. Nicotinic acid mononucleotide pyrophosphorylase (EC 6.3.4.21), encoded by IHNGAE_02610. Rhea 36163, 36164; KEGG R01724; MetaNetX MNXR101909.
- O-Succinylbenzoyl-CoA -> CoA + 1,4-Dihydroxy-2-naphthoate in the cytosol. Naphthoate synthase (EC 4.1.3.36), encoded by IHNGAE_01418. Rhea 15525, 15526; KEGG R04150; MetaNetX MNXR102012.
- S-Adenosyl-L-methionine + NADPH + L-Tyrosine -> P-Cresol + 5'-Deoxyadenosine + Dehydroglycine + H+ + L-Methionine + NADP+ in the cytosol. Tyrosine lyase (EC 4.1.99.19), encoded by IHNGAE_03478. Rhea 26361, 26362; MetaNetX MNXR104993.
- 2 [4Fe-4S] iron-sulfur cluster + Hydrogen peroxide + 2 H+ -> 2 [3Fe-4S] damaged iron-sulfur cluster + 2 Iron (Fe3+) + 2 H2O in the cytosol. Iron-sulfur cluster damage (peroxide, spontaneous), spontaneous (no gene). MetaNetX MNXR99585.
- [3Fe-4S] damaged iron-sulfur cluster + Fe2+ -> [4Fe-4S] iron-sulfur cluster in the cytosol. Iron-sulfur cluster repair, encoded by IHNGAE_02312. MetaNetX MNXR99587.

Genes: IHNGAE_00280, IHNGAE_00041, IHNGAE_03188, IHNGAE_04029, IHNGAE_02052, IHNGAE_04341, IHNGAE_02266, IHNGAE_00952, IHNGAE_03662, IHNGAE_01568, IHNGAE_01339, IHNGAE_03960, IHNGAE_04335, IHNGAE_04332, IHNGAE_03052, IHNGAE_01600, IHNGAE_03179, IHNGAE_01621, IHNGAE_02257, IHNGAE_02048, IHNGAE_03078, IHNGAE_03428, IHNGAE_00645, IHNGAE_02592, IHNGAE_01132, IHNGAE_03618, IHNGAE_01843, IHNGAE_02634, IHNGAE_04271, IHNGAE_00599, IHNGAE_01456, IHNGAE_01547, IHNGAE_04110, IHNGAE_01534, IHNGAE_01577, IHNGAE_01537, IHNGAE_03119, IHNGAE_03523, IHNGAE_03638, IHNGAE_01844, IHNGAE_03681, IHNGAE_00059, IHNGAE_02015, IHNGAE_02171, IHNGAE_02312, IHNGAE_04214, IHNGAE_03460, IHNGAE_04473, IHNGAE_01613, IHNGAE_02347, IHNGAE_01556, IHNGAE_02596, IHNGAE_00287, IHNGAE_01675, IHNGAE_03739, IHNGAE_00006, IHNGAE_01581, IHNGAE_03606, IHNGAE_05034, IHNGAE_04383, IHNGAE_01830, IHNGAE_03475, IHNGAE_04472, IHNGAE_01774, IHNGAE_04613, IHNGAE_00175, IHNGAE_04753, IHNGAE_03725, IHNGAE_02327, IHNGAE_02326, IHNGAE_04344, IHNGAE_01817, IHNGAE_03089, IHNGAE_01608, IHNGAE_00270, IHNGAE_03533, IHNGAE_02610, IHNGAE_05095, IHNGAE_04334, IHNGAE_01775, IHNGAE_02694, IHNGAE_04343, IHNGAE_01418, IHNGAE_01542, IHNGAE_02638, IHNGAE_00324, IHNGAE_00325, IHNGAE_01571, IHNGAE_00548, IHNGAE_04345, IHNGAE_03021, IHNGAE_01521, IHNGAE_04030, IHNGAE_04304, IHNGAE_02047, IHNGAE_02180, IHNGAE_04809, IHNGAE_04884, IHNGAE_01191, IHNGAE_00787, IHNGAE_03882, IHNGAE_00205, IHNGAE_00789, IHNGAE_01554, IHNGAE_04363, IHNGAE_04342, IHNGAE_00284, IHNGAE_01801, IHNGAE_02014, IHNGAE_02910, IHNGAE_03239, IHNGAE_03478, IHNGAE_04354, IHNGAE_05085, IHNGAE_03479, IHNGAE_01828, IHNGAE_01944, IHNGAE_01829, IHNGAE_04922

Subsystem: Cofactor and Prosthetic Group Biosynthesis